# Carbon metabolism - Virgibacillus salarius
KEGG pathway vss01200
Organism: Virgibacillus salarius (Prokaryotes > Bacteria > Bacilli > Virgibacillus)
The steps and any description are KEGG's general ones. This genome's genes are matched to them by orthology.
Only part of this genome's gene assignments is listed here.
Class: Pathway map

Pentose phosphate pathway, non-oxidative phase, fructose-6P => ribose-5P (module M00007, complete in this genome)
(1) D-Fructose 6-phosphate + D-Glyceraldehyde 3-phosphate <=> D-Erythrose 4-phosphate + D-Xylulose 5-phosphate (R01067, EC 2.2.1.1). Catalysed by transketolase: tkt (PD280_16875).
(2) D-Erythrose 4-phosphate + D-Fructose 6-phosphate <=> Sedoheptulose 7-phosphate + D-Glyceraldehyde 3-phosphate. Sedoheptulose 7-phosphate + D-Glyceraldehyde 3-phosphate <=> D-Erythrose 4-phosphate + D-Fructose 6-phosphate (R08575, EC 2.2.1.2). Catalysed by transaldolase: fsa (PD280_09450).
(3) Sedoheptulose 7-phosphate + D-Glyceraldehyde 3-phosphate <=> D-Ribose 5-phosphate + D-Xylulose 5-phosphate (R01641, EC 2.2.1.1). Catalysed by transketolase: tkt.
(4) D-Xylulose 5-phosphate <=> D-Ribulose 5-phosphate. D-Ribulose 5-phosphate <=> D-Xylulose 5-phosphate (R01529, EC 5.1.3.1). Catalysed by ribulose-phosphate 3-epimerase: rpe (PD280_18310).
(5) D-Ribulose 5-phosphate <=> D-Ribose 5-phosphate. D-Ribose 5-phosphate <=> D-Ribulose 5-phosphate (R01056, EC 5.3.1.6). Catalysed by ribose 5-phosphate isomerase A: rpiA (PD280_08415); ribose 5-phosphate isomerase B: rpiB (PD280_11555).

Cysteine biosynthesis, serine => cysteine (module M00021, complete in this genome)
(1) L-Serine => O-Acetyl-L-serine. L-Serine + Acetyl-CoA <=> O-Acetyl-L-serine + CoA (R00586, EC 2.3.1.30). Catalysed by serine O-acetyltransferase: cysE (PD280_05395).
(2) O-Acetyl-L-serine + Hydrogen sulfide => L-Cysteine. O-Acetyl-L-serine + Hydrogen sulfide <=> L-Cysteine + Acetate (R00897, EC 2.5.1.47). Catalysed by cysteine synthase: cysK (PD280_05540).

Phosphate acetyltransferase-acetate kinase pathway, acetyl-CoA => acetate (module M00579, complete in this genome)
(1) Acetyl-CoA <=> Acetyl phosphate. Acetyl-CoA + Orthophosphate <=> CoA + Acetyl phosphate (R00230, EC 2.3.1.8). Catalysed by phosphate acetyltransferase: pta (PD280_09300).
(2) Acetyl phosphate <=> Acetate. ATP + Acetate <=> ADP + Acetyl phosphate (R00315, EC 2.7.2.1). Catalysed by acetate kinase: PD280_13870.

Pentose phosphate pathway (Pentose phosphate cycle) (module M00004, partly present)
(1) beta-D-Glucose 6-phosphate => D-Glucono-1,5-lactone 6-phosphate. beta-D-Glucose 6-phosphate + NADP+ <=> D-Glucono-1,5-lactone 6-phosphate + NADPH + H+ (R02736, EC 1.1.1.363, 1.1.1.49). Catalysed by glucose-6-phosphate 1-dehydrogenase: zwf (PD280_09775). Alternatively: beta-D-Glucose 6-phosphate + NAD+ <=> D-Glucono-1,5-lactone 6-phosphate + NADH + H+ (R10907, EC 1.1.1.363). Catalysed by glucose-6-phosphate 1-dehydrogenase: zwf.
(2) D-Glucono-1,5-lactone 6-phosphate => 6-Phospho-D-gluconate. Reaction R02035.
(3) 6-Phospho-D-gluconate => D-Ribulose 5-phosphate. Reaction R01528 or R10221.
(4) D-Ribulose 5-phosphate <=> D-Xylulose 5-phosphate. Reaction R01529 (rpe), as in step 4 of module M00007.
(5) From the product of step 3: D-Ribulose 5-phosphate <=> D-Ribose 5-phosphate. Reaction R01056 (rpiA, rpiB), as in step 5 of module M00007.
(6) D-Ribose 5-phosphate + D-Xylulose 5-phosphate <=> Sedoheptulose 7-phosphate + D-Glyceraldehyde 3-phosphate. Reaction R01641 (tkt), as in step 3 of module M00007.
(7) Sedoheptulose 7-phosphate + D-Glyceraldehyde 3-phosphate <=> D-Erythrose 4-phosphate + D-Fructose 6-phosphate. Reaction R08575 (fsa), as in step 2 of module M00007.
(8) D-Erythrose 4-phosphate + D-Xylulose 5-phosphate <=> D-Fructose 6-phosphate + D-Glyceraldehyde 3-phosphate. Reaction R01067 (tkt), as in step 1 of module M00007.
(9) D-Fructose 6-phosphate <=> alpha-D-Glucose 6-phosphate. Reaction R13199.
(10) alpha-D-Glucose 6-phosphate => beta-D-Glucose 6-phosphate. Reaction R02739.

Reductive pentose phosphate cycle (Calvin cycle) (module M00165, partly present)
(1) CO2 + D-Ribulose 1,5-bisphosphate => 3-Phospho-D-glycerate. Reaction R00024.
(2) 3-Phospho-D-glycerate <=> 3-Phospho-D-glyceroyl phosphate. Reaction R01512.
(3) 3-Phospho-D-glyceroyl phosphate <=> D-Glyceraldehyde 3-phosphate. Reaction R01061 or R01063.
(4) D-Glyceraldehyde 3-phosphate <=> Glycerone phosphate (R01015, EC 5.3.1.1). Catalysed by triosephosphate isomerase (TIM): tpiA (PD280_12585).
(5) D-Glyceraldehyde 3-phosphate + Glycerone phosphate <=> D-Fructose 1,6-bisphosphate. Reaction R01068.
(6) D-Fructose 1,6-bisphosphate => D-Fructose 6-phosphate. D-Fructose 1,6-bisphosphate + H2O <=> D-Fructose 6-phosphate + Orthophosphate (R00762, EC 3.1.3.11). Catalysed by fructose-1,6-bisphosphatase II: glpX (PD280_09460), glpX (PD280_11560).
(7) D-Fructose 6-phosphate + D-Glyceraldehyde 3-phosphate <=> D-Erythrose 4-phosphate + D-Xylulose 5-phosphate. Reaction R01067 (tkt), as in step 1 of module M00007.
(8) D-Erythrose 4-phosphate + Glycerone phosphate => Sedoheptulose 1,7-bisphosphate. Reaction R01829.
(9) From the product of step 7: D-Erythrose 4-phosphate + D-Fructose 6-phosphate <=> Sedoheptulose 7-phosphate + D-Glyceraldehyde 3-phosphate. Reaction R08575 (fsa), as in step 2 of module M00007.
(10) From the product of step 8: Sedoheptulose 1,7-bisphosphate => Sedoheptulose 7-phosphate. Reaction R01845.
(11) Sedoheptulose 7-phosphate + D-Glyceraldehyde 3-phosphate <=> D-Ribose 5-phosphate + D-Xylulose 5-phosphate. Reaction R01641 (tkt), as in step 3 of module M00007.
(12) D-Ribose 5-phosphate <=> D-Ribulose 5-phosphate. Reaction R01056 (rpiA, rpiB), as in step 5 of module M00007.
(13) From the product of step 11: D-Xylulose 5-phosphate <=> D-Ribulose 5-phosphate. Reaction R01529 (rpe), as in step 4 of module M00007.
(14) D-Ribulose 5-phosphate => D-Ribulose 1,5-bisphosphate. Reaction R01523.

Glycolysis, core module involving three-carbon compounds (module M00002, partly present)
(1) Glycerone phosphate <=> D-Glyceraldehyde 3-phosphate. Reaction R01015 (tpiA), as in step 4 of module M00165.
(2) D-Glyceraldehyde 3-phosphate <=> 3-Phospho-D-glyceroyl phosphate. Reaction R01061 or R01063.
(3) 3-Phospho-D-glyceroyl phosphate <=> 3-Phospho-D-glycerate. Reaction R01512.
(4) 3-Phospho-D-glycerate <=> 2-Phospho-D-glycerate. 2-Phospho-D-glycerate <=> 3-Phospho-D-glycerate (R01518, EC 5.4.2.12). Catalysed by 2,3-bisphosphoglycerate-independent phosphoglycerate mutase: gpmI (PD280_12590).
(5) 2-Phospho-D-glycerate <=> Phosphoenolpyruvate. 2-Phospho-D-glycerate <=> Phosphoenolpyruvate + H2O (R00658, EC 4.2.1.11). Catalysed by enolase 1/2/3: eno (PD280_12595).
(6) Phosphoenolpyruvate => Pyruvate. ATP + Pyruvate <=> ADP + Phosphoenolpyruvate (R00200, EC 2.7.1.40). Catalysed by pyruvate kinase: pyk (PD280_13975).

Glyoxylate cycle (module M00012, partly present)
(1) Acetyl-CoA + Oxaloacetate <=> Citrate. Citrate + CoA <=> Acetyl-CoA + H2O + Oxaloacetate (R00351, EC 2.3.3.1, 2.3.3.5). Catalysed by citrate synthase: mmgD (PD280_00620); 2-methylcitrate synthase: citZ (PD280_13990).
(2) Citrate => cis-Aconitate. Reaction R01325.
(3) cis-Aconitate => Isocitrate. Reaction R01900.
(4) Isocitrate => Glyoxylate. Isocitrate <=> Succinate + Glyoxylate (R00479, EC 4.1.3.1). Catalysed by isocitrate/methylisocitrate lyase: aceA (PD280_12855).
(5) Acetyl-CoA + Glyoxylate => (S)-Malate. Reaction R00472 or R00473 then R10612.
(6) (S)-Malate <=> Oxaloacetate. (S)-Malate + NAD+ <=> Oxaloacetate + NADH + H+ (R00342, EC 1.1.1.37). Catalysed by malate dehydrogenase: mdh (PD280_14000).

Glycine cleavage system (module M00621, partly present)
(1) Glycine + Lipoylprotein => [Protein]-S8-aminomethyldihydrolipoyllysine + CO2. Reaction R03425.
(2) [Protein]-S8-aminomethyldihydrolipoyllysine + Tetrahydrofolate <=> Dihydrolipoylprotein + 5,10-Methylenetetrahydrofolate + Ammonia (R04125, EC 2.1.2.10). Catalysed by glycine cleavage system T protein (aminomethyltransferase): gcvT (PD280_15480).
(3) Dihydrolipoylprotein => Lipoylprotein. Dihydrolipoylprotein + NAD+ <=> Lipoylprotein + NADH + H+ (R03815, EC 1.8.1.4). Catalysed by dihydrolipoyl dehydrogenase: PD280_04125, lpdA (PD280_17035).
(4) From the substrate of step 2: Glycine + Tetrahydrofolate => Ammonia + 5,10-Methylenetetrahydrofolate. Glycine + Tetrahydrofolate + NAD+ <=> 5,10-Methylenetetrahydrofolate + Ammonia + CO2 + NADH + H+ (R01221, EC 1.4.1.27). Catalysed by dihydrolipoyl dehydrogenase: PD280_04125, lpdA; glycine cleavage system T protein (aminomethyltransferase): gcvT.

Further reactions
Acetyl-CoA => Malonyl-CoA. ATP + Acetyl-CoA + HCO3- <=> ADP + Orthophosphate + Malonyl-CoA (R00742, EC 6.4.1.2). Catalysed by acetyl-CoA carboxylase, biotin carboxylase subunit: PD280_16725; acetyl-CoA carboxylase carboxyl transferase subunit beta: accD (PD280_13960).
(S)-Methylmalonyl-CoA => (R)-Methylmalonyl-CoA. (R)-Methylmalonyl-CoA <=> (S)-Methylmalonyl-CoA (R02765, EC 5.1.99.1). Catalysed by methylmalonyl-CoA/ethylmalonyl-CoA epimerase: mce (PD280_15735).
Succinate <=> Fumarate. Quinone + Succinate <=> Hydroquinone + Fumarate (R02164, EC 1.3.5.1). Catalysed by succinate dehydrogenase flavoprotein subunit: sdhA (PD280_14300); succinate dehydrogenase iron-sulfur subunit: sdhB (PD280_14305).
Succinate <=> Succinyl-CoA. ATP + Succinate + CoA <=> ADP + Orthophosphate + Succinyl-CoA (R00405, EC 6.2.1.5). Catalysed by succinyl-CoA synthetase beta subunit: sucC (PD280_18145).
(2S)-Ethylmalonyl-CoA <=> (2R)-Ethylmalonyl-CoA (R09979, EC 5.1.99.1). Catalysed by methylmalonyl-CoA/ethylmalonyl-CoA epimerase: mce.
10-Formyltetrahydrofolate => 5,10-Methenyltetrahydrofolate. 5,10-Methenyltetrahydrofolate + H2O <=> 10-Formyltetrahydrofolate + H+ (R01655, EC 3.5.4.9). Catalysed by methylenetetrahydrofolate dehydrogenase (NADP+) / methenyltetrahydrofolate cyclohydrolase: folD (PD280_15620).
5,10-Methenyltetrahydrofolate => 5,10-Methylenetetrahydrofolate. 5,10-Methylenetetrahydrofolate + NADP+ <=> 5,10-Methenyltetrahydrofolate + NADPH (R01220, EC 1.5.1.5). Catalysed by methylenetetrahydrofolate dehydrogenase (NADP+) / methenyltetrahydrofolate cyclohydrolase: folD.
Pyruvate => Acetyl-CoA. Pyruvate + CoA + NAD+ <=> Acetyl-CoA + CO2 + NADH + H+ (R00209, EC 1.2.1.104). Catalysed by pyruvate dehydrogenase E1 component subunit alpha: pdhA (PD280_04140), pdhA (PD280_18865); dihydrolipoyl dehydrogenase: PD280_04125, lpdA; pyruvate dehydrogenase E2 component (dihydrolipoyllysine-residue acetyltransferase): PD280_17040, PD280_18855.
2-Oxoglutarate => Succinyl-CoA. 2-Oxoglutarate + CoA + NAD+ <=> Succinyl-CoA + CO2 + NADH + H+ (R08549, EC 1.2.1.105). Catalysed by 2-oxoglutarate dehydrogenase E1 component: PD280_21290; dihydrolipoyl dehydrogenase: PD280_04125, lpdA; 2-oxoglutarate dehydrogenase E2 component (dihydrolipoamide succinyltransferase): odhB (PD280_21285).
L-Serine => Ammonia + Pyruvate. L-Serine <=> Pyruvate + Ammonia (R00220, EC 4.3.1.17). Catalysed by L-serine dehydratase: sdaAB (PD280_18270).
D-Gluconic acid => 6-Phospho-D-gluconate. ATP + D-Gluconic acid <=> ADP + 6-Phospho-D-gluconate (R01737, EC 2.7.1.12). Catalysed by gluconokinase: gntK (PD280_08875).

Other genes on the map
prpB (PD280_00610): methylisocitrate lyase [K03417; EC 4.1.3.30]

Modules complete in this genome
Cysteine biosynthesis, serine => cysteine (M00021)
Pentose phosphate pathway, non-oxidative phase, fructose-6P => ribose-5P (M00007)
Phosphate acetyltransferase-acetate kinase pathway, acetyl-CoA => acetate (M00579)
